EMBL GEMs Clostridium aceticum DSM 1496: Inorganic Ion Transport and Metabolism
Organism: Clostridium aceticum DSM 1496
21 reactions and 10 genes.
The model file names no subsystems; reactions are grouped by the subsystem or pathway that their identifiers have in BiGG, VMH, KEGG or MetaCyc, so a group may be only a fragment of its pathway.

reaction | equation | compartment | EC | gene rule | PMID
CAt6pp: Calcium / sodium antiporter (1:1) | Calcium [cytosol] + Sodium [periplasm] ⇌ Sodium [cytosol] + Calcium [periplasm] | several | - | WP_044823846.1 or WP_044824665.1 | -
CLt3_2pp: Chloride transport out via proton antiport (2:1) (periplasm) | H+ [cytosol] + 2 Chloride [periplasm] → 2 Chloride [cytosol] + H+ [periplasm] | several | - | WP_044826149.1 | -
FE2abcpp: Iron (II) transport via ABC system (periplasm) | ATP [cytosol] + H2O [cytosol] + Fe2+ [periplasm] → ADP [cytosol] + Fe2+ [cytosol] + H+ [cytosol] + Phosphate [cytosol] | several | - | WP_044823840.1 or WP_082058308.1 | -
FE2tpp: Iron (+2) transport in via permease (no H+) | Fe2+ [periplasm] → Fe2+ [cytosol] | several | - | WP_044823116.1 | -
Kt3pp: Potassium transport out via proton antiport (periplasm) | Potassium [cytosol] + H+ [periplasm] → H+ [cytosol] + Potassium [periplasm] | several | - | WP_052661492.1 | -
MG2uabcpp: Magnesium (Mg+2) ABC transporter (ubtake, periplasm) | ATP [cytosol] + H2O [cytosol] + Magnesium [periplasm] → ADP [cytosol] + H+ [cytosol] + Magnesium [cytosol] + Phosphate [cytosol] | several | 3.6.3.2 | WP_044824440.1 or WP_044824442.1 | -
MN2tpp: Manganese transport in via permease (no H+) | Mn2+ [periplasm] → Mn2+ [cytosol] | several | - | WP_044823116.1 | -
MOBDabcpp: Molybdate transport via ABC system (periplasm) | ATP [cytosol] + H2O [cytosol] + Molybdate [periplasm] → ADP [cytosol] + H+ [cytosol] + Molybdate [cytosol] + Phosphate [cytosol] | several | 3.6.3.29 | - | -
N2Otpp: Nitrious oxide transport (diffusion) | Nitrous oxide [periplasm] ⇌ Nitrous oxide [cytosol] | several | - | none (spontaneous) | -
NH4tpp: Ammonia reversible transport (periplasm) | Ammonium [periplasm] ⇌ Ammonium [cytosol] | several | - | none (spontaneous) | -
NI2abcpp: Nickle (Ni+2) ABC transporter (periplasm) | ATP [cytosol] + H2O [cytosol] + Nickel [cytosol] → ADP [cytosol] + H+ [cytosol] + Phosphate [cytosol] + Nickel [periplasm] | several | 3.6.3.24 | WP_044824924.1 | -
NO2t2rpp: Nitrite transport in via proton symport, reversible (periplasm) | H+ [periplasm] + Nitrite [periplasm] ⇌ H+ [cytosol] + Nitrite [cytosol] | several | - | - | -
SO4t2pp: Sulfate transport in via proton symport (periplasm to cytoplasm) | H+ [periplasm] + Sulfate [periplasm] → H+ [cytosol] + Sulfate [cytosol] | several | - | - | -
CD2abcpp: Cadmium (Cd+2) ABC transporter (periplasm) | ATP [cytosol] + Cadmium [cytosol] + H2O [cytosol] → ADP [cytosol] + H+ [cytosol] + Phosphate [cytosol] + Cadmium [periplasm] | several | 3.6.3.46 | WP_044824924.1 | -
CD2tpp: Cadmium (+2) transport in via permease (no H+) | Cadmium [periplasm] → Cadmium [cytosol] | several | - | WP_044823116.1 | -
COBALT2abcpp: Cobalt (Co+2) ABC transporter (periplasm) | ATP [cytosol] + Co2+ [cytosol] + H2O [cytosol] → ADP [cytosol] + H+ [cytosol] + Phosphate [cytosol] + Co2+ [periplasm] | several | - | WP_044824924.1 | -
COBALT2tpp: Cobalt transport in via permease (no H+) | Co2+ [periplasm] → Co2+ [cytosol] | several | - | WP_044823116.1 | -
CU2abcpp: Copper (Cu+2) ABC transporter (periplasm) | ATP [cytosol] + Cu2+ [cytosol] + H2O [cytosol] → ADP [cytosol] + H+ [cytosol] + Phosphate [cytosol] + Cu2+ [periplasm] | several | 3.6.3.4 | WP_044824924.1 | -
CU2tpp: Copper transport in via permease (no H+) | Cu2+ [periplasm] → Cu2+ [cytosol] | several | - | WP_044823116.1 | -
ZN2abcpp: Zinc (Zn+2) ABC transporter, efflux (periplasm) | ATP [cytosol] + H2O [cytosol] + Zinc [cytosol] → ADP [cytosol] + H+ [cytosol] + Phosphate [cytosol] + Zinc [periplasm] | several | 3.6.3.5 | WP_044824924.1 | -
ZN2tpp: Zinc transport in via permease (no H+) | Zinc [periplasm] → Zinc [cytosol] | several | - | WP_044823116.1 | -

Genes: WP_044823846.1, WP_044824665.1, WP_044824924.1, WP_044823116.1, WP_044826149.1, WP_044823840.1, WP_082058308.1, WP_052661492.1, WP_044824440.1, WP_044824442.1